iCTH665 (maranasgroup/iCTH669): Threonine and Lysine Metabolism
Organism: an organism or community that the file does not name
8 reactions and 11 genes.
The model file names no subsystems; reactions are grouped by the subsystem or pathway that their identifiers have in BiGG, VMH, KEGG or MetaCyc, so a group may be only a fragment of its pathway.

1. Aspartate kinase, EC 2.7.2.4
   L Aspartate c + ATP_c => 4 Phospho L aspartate c + ADP_c  (cytosol)
   Genes: GenBank_aspartate_kinase_Clo1313_0873
   Rhea 23776, 23777, 23778, 23779; KEGG R00480; MetaNetX MNXR861

2. Aspartate-semialdehyde dehydrogenase, EC 1.2.1.11
   L Aspartate4 semialdehyde c + NADP_c + Phosphate_c <=> 4 Phospho L aspartate c + H plus c + NADPH_c  (cytosol)
   Genes: GenBank_aspartate__semialdehyde_dehydrogenase_Clo1313_1255
   Rhea 24284, 24285, 24286, 24287; KEGG R02291; MetaNetX MNXR832

3. Diaminopimelate decarboxylase, EC 4.1.1.20
   meso 2 6 Diaminopimelate c + H plus c => CO2_c + L Lysine c  (cytosol)
   Genes: GenBank_diaminopimelate_decarboxylase_Clo1313_1540
   Rhea 15101, 15102, 15103, 15104; KEGG R00451; MetaNetX MNXR1430

4. Lysine decarboxylase, EC 4.1.1.18
   H plus c + L Lysine c => Cadaverine_c + CO2_c  (cytosol)
   Genes: GenBank_Orn/Lys/Arg_decarboxylase_major_region_Clo1313_2592 or GenBank_Orn/Lys/Arg_decarboxylase_major_region_Clo1313_2766
   KEGG R00462

5. Diaminopimelate epimerase, EC 5.1.1.7
   LL 2 6 Diaminopimelate c <=> meso 2 6 Diaminopimelate c  (cytosol)
   Genes: GenBank_diaminopimelate_epimerase_Clo1313_0651
   Rhea 15393, 15394, 15395, 15396; KEGG R02735; MetaNetX MNXR1432

6. Succinyldiaminopimelate transaminase, EC 2.6.1.17
   2 Oxoglutarate c + N Succinyl L 2 6 diaminopimelate c <=> L Glutamate c + N Succinyl L 2 amino 6 oxopimelate c  (cytosol)
   Genes: GenBank_acetylornithine_and_succinylornithine_aminotransferase_Clo1313_2558
   Rhea 11960, 11961, 11962, 11963; KEGG R04475; MetaNetX MNXR32377

7. Homoserine kinase, EC 2.7.1.39
   ATP_c + L Homoserine c => ADP_c + H plus c + O Phospho L homoserine c  (cytosol)
   Genes: GenBank_proposed_homoserine_kinase_Clo1313_0966 or GenBank_phosphoglycerate_mutase,_2,3__bisphosphoglycerate__independent_Clo1313_2092 or GenBank_metalloenzyme_domain_protein_Clo1313_2745
   KEGG R01771

8. Threonine synthase, EC 4.2.3.1
   H2O_c + O Phospho L homoserine c => Phosphate_c + L Threonine c  (cytosol)
   Genes: GenBank_threonine_synthase_Clo1313_0867
   Rhea 10840, 10841, 10842, 10843; KEGG R01466; MetaNetX MNXR5064